One subsystem of BiGGr 562_60434, a genome-scale metabolic model of Escherichia coli (genome 562.60434): 14 reactions and 9 genes.
The model file names no subsystems; reactions are grouped by the subsystem or pathway that their identifiers have in BiGG, VMH, KEGG or MetaCyc, so a group may be only a fragment of its pathway.

reaction | equation | compartment | EC | gene rule | PMID
homoserine O-succinyltransferase | L-homoserine + succinyl-CoA(5-) → coenzyme A(4-) + O-succinyl-L-homoserinate(1-) | cytosol | 2.3.1.46 | OFBADNDM_03434 | -
L-amino acid N-acyltransferase | acetyl-CoA(4-) + L-methionine ⇌ N-acetyl-L-methionine(1-) + coenzyme A(4-) + hydron | cytosol | - | OFBADNDM_00550 | -
O-succinylhomoserine lyase (L-cysteine) | L-cysteine zwitterion + O-succinyl-L-homoserinate(1-) → L-cystathionine + hydron + succinate(2-) | cytosol | 2.5.1.48 | OFBADNDM_03352 | -
cystathionine b-lyase | L-cystathionine + H2O → L-homocysteine zwitterion + ammonium + pyruvate | cytosol | 4.4.1.8 | OFBADNDM_02367 or OFBADNDM_00416 | -
homocysteine S-methyltransferase | (S)-S-adenosyl-L-methionine + L-homocysteine zwitterion → S-adenosyl-L-homocysteine zwitterion + hydron + L-methionine | cytosol | 2.1.1, 2.1.1.10 | GAP | -
S-adenosylhomocysteine nucleosidase | S-adenosyl-L-homocysteine zwitterion + H2O → adenine + S-(5-deoxy-D-ribos-5-yl)-L-homocysteine | cytosol | 3.2.2.9 | OFBADNDM_04167 | -
S-ribosylhomocysteine cleavage enzyme | S-(5-deoxy-D-ribos-5-yl)-L-homocysteine → (S)-4,5-dihydroxypentane-2,3-dione + L-homocysteine zwitterion | cytosol | 4.4.1.21 | OFBADNDM_01961 | -
4,5-dihydroxy-2,3-pentanedione cyclization (spontaneous) | (S)-4,5-dihydroxypentane-2,3-dione → (2R,4S)-2-methyl-2,4-dihydroxydihydrofuran-3-one | cytosol | - | none (spontaneous) | -
(2R,4S)-2-methyl-2,3,3,4-tetrahydroxytetrahydrofuran synthesis (spontaneous) | H2O + (2R,4S)-2-methyl-2,4-dihydroxydihydrofuran-3-one → (2R,4S)-2-methyltetrahydrofuran-2,3,3,4-tetrol | cytosol | - | none (spontaneous) | -
autoinducer-2 kinase | ATP(4-) + (S)-4,5-dihydroxypentane-2,3-dione → ADP(3-) + (2S)-2-hydroxy-3,4-diketopentyl phosphate(2-) + hydron | cytosol | - | GAP | -
Homocysteine Methyltransferase | L-homocysteine zwitterion + S-methyl-L-methionine → hydron + 2 L-methionine | cytosol | 2.1.1.10 | GAP | -
methionine adenosyltransferase | ATP(4-) + H2O + L-methionine → (S)-S-adenosyl-L-methionine + phosphate + diphosphate(3-) | cytosol | 2.5.1.6 | OFBADNDM_02224 | -
methionine oxidation (spontaneous) | hydrogen peroxide + L-methionine → H2O + L-methionine (S)-S-oxide | cytosol | - | none (spontaneous) | -
methionine oxidation 2 (spontaneous) | hydrogen peroxide + L-methionine → H2O + L-methionine (R)-S-oxide | cytosol | - | none (spontaneous) | -

Genes: OFBADNDM_03434, OFBADNDM_01961, OFBADNDM_02224, OFBADNDM_04167, OFBADNDM_02367, OFBADNDM_00416, OFBADNDM_03352, OFBADNDM_00550, GAP

Subsystem: Methionine Metabolism